Pathway: Microbial metabolism in diverse environments - Leptolyngbya sp. PCC 7376 (part 2 of 2)
KEGG pathway lep01120
Organism: Leptolyngbya sp. PCC 7376 (Prokaryotes > Bacteria > Cyanobacteriota > Picosynechococcus)
Derived from the reference map by orthology, which does not show that the pathway is active here.

Further reactions:
  Pyruvate <=> Acetyl-CoA. Pyruvate + CoA + NAD+ <=> Acetyl-CoA + CO2 + NADH + H+ (R00209, EC 1.2.1.104). Catalysed by pyruvate dehydrogenase E1 component subunit alpha: Lepto7376_3323; pyruvate dehydrogenase E1 component subunit beta: Lepto7376_1509; dihydrolipoyl dehydrogenase: Lepto7376_3154; pyruvate dehydrogenase E2 component (dihydrolipoyllysine-residue acetyltransferase): Lepto7376_2191.
  Pyruvate <=> Acetyl-CoA. Acetyl-CoA + Formate <=> CoA + Pyruvate (R00212, EC 2.3.1.54). Catalysed by formate C-acetyltransferase: Lepto7376_0364.
  Succinate semialdehyde <=> Succinate. Succinate semialdehyde + NAD+ + H2O <=> Succinate + NADH + H+ (R00713, EC 1.2.1.16). Catalysed by succinate-semialdehyde dehydrogenase / glutarate-semialdehyde dehydrogenase: Lepto7376_1775.
  Succinate semialdehyde <=> Succinate. Succinate semialdehyde + NADP+ + H2O <=> Succinate + NADPH + H+ (R00714, EC 1.2.1.16, 1.2.1.79). Catalysed by succinate-semialdehyde dehydrogenase / glutarate-semialdehyde dehydrogenase: Lepto7376_1775.
  L-Glutamate <=> L-Glutamine. 2 L-Glutamate + 2 Oxidized ferredoxin <=> L-Glutamine + 2-Oxoglutarate + 2 Reduced ferredoxin + 2 H+ (R00021, EC 1.4.7.1). Catalysed by glutamate synthase (ferredoxin): Lepto7376_1007.
  2-Oxoglutarate <=> Succinyl-CoA. 2-Oxoglutarate + CoA + NAD+ <=> Succinyl-CoA + CO2 + NADH + H+ (R08549, EC 1.2.1.105). Catalysed by dihydrolipoyl dehydrogenase: Lepto7376_3154.
  L-Glutamate <=> L-Glutamyl-tRNA(Glu). tRNA(Glu) + L-Glutamate + ATP <=> L-Glutamyl-tRNA(Glu) + Diphosphate + AMP (R05578, EC 6.1.1.17). Catalysed by glutamyl-tRNA synthetase: Lepto7376_0340.
  L-Glutamyl-tRNA(Glu) <=> (S)-4-Amino-5-oxopentanoate. L-Glutamyl-tRNA(Glu) + NADPH + H+ <=> (S)-4-Amino-5-oxopentanoate + tRNA(Glu) + NADP+ (R04109, EC 1.2.1.70). Catalysed by glutamyl-tRNA reductase: Lepto7376_0766.
  (S)-4-Amino-5-oxopentanoate <=> 5-Aminolevulinate. 5-Aminolevulinate <=> (S)-4-Amino-5-oxopentanoate (R02272, EC 5.4.3.8). Catalysed by glutamate-1-semialdehyde 2,1-aminomutase: Lepto7376_2320, Lepto7376_3947.
  5-Aminolevulinate <=> Porphobilinogen. 2 5-Aminolevulinate <=> Porphobilinogen + 2 H2O (R00036, EC 4.2.1.24). Catalysed by porphobilinogen synthase: Lepto7376_0010.
  Porphobilinogen <=> Hydroxymethylbilane. 4 Porphobilinogen + H2O <=> Hydroxymethylbilane + 4 Ammonia (R00084, EC 2.5.1.61). Catalysed by hydroxymethylbilane synthase: Lepto7376_4331.
  Hydroxymethylbilane <=> Uroporphyrinogen III. Hydroxymethylbilane <=> Uroporphyrinogen III + H2O (R03165, EC 4.2.1.75). Catalysed by uroporphyrinogen III methyltransferase / synthase: Lepto7376_2538.
  Uroporphyrinogen III <=> Precorrin 2. 2 S-Adenosyl-L-methionine + Uroporphyrinogen III <=> 2 S-Adenosyl-L-homocysteine + Precorrin 2 (R03194, EC 2.1.1.107). Catalysed by uroporphyrin-III C-methyltransferase: Lepto7376_1707; uroporphyrinogen III methyltransferase / synthase: Lepto7376_2538.
  3-Phospho-D-glycerate <=> 3-Phosphonooxypyruvate. 3-Phospho-D-glycerate + NAD+ <=> 3-Phosphonooxypyruvate + NADH + H+ (R01513, EC 1.1.1.95). Catalysed by D-3-phosphoglycerate dehydrogenase / 2-oxoglutarate reductase: Lepto7376_3646.
  D-Fructose 6-phosphate <=> D-Fructose 1,6-bisphosphate. Diphosphate + D-Fructose 6-phosphate <=> Orthophosphate + D-Fructose 1,6-bisphosphate (R00764, EC 2.7.1.90). Catalysed by ATP-dependent phosphofructokinase / diphosphate-dependent phosphofructokinase: Lepto7376_2410.
  D-Ribose 5-phosphate <=> 5-Phospho-alpha-D-ribose 1-diphosphate. ATP + D-Ribose 5-phosphate <=> AMP + 5-Phospho-alpha-D-ribose 1-diphosphate (R01049, EC 2.7.6.1). Catalysed by ribose-phosphate pyrophosphokinase: Lepto7376_0026.
  L-Serine <=> O-Acetyl-L-serine. L-Serine + Acetyl-CoA <=> O-Acetyl-L-serine + CoA (R00586, EC 2.3.1.30). Catalysed by serine O-acetyltransferase: Lepto7376_3284.
  Hydrogen sulfide + O-Acetyl-L-serine <=> Acetate + L-Cysteine. O-Acetyl-L-serine + Hydrogen sulfide <=> L-Cysteine + Acetate (R00897, EC 2.5.1.47). Catalysed by cysteine synthase: Lepto7376_0280, Lepto7376_2795.
  L-Serine <=> 5,10-Methylenetetrahydromethanopterin. L-Serine + 5,6,7,8-Tetrahydromethanopterin <=> 5,10-Methylenetetrahydromethanopterin + Glycine + H2O (R09099, EC 2.1.2.1). Catalysed by glycine hydroxymethyltransferase: Lepto7376_3353.
  2-Phospho-D-glycerate <=> 3-Phospho-D-glycerate (R01518, EC 5.4.2.12). Catalysed by 2,3-bisphosphoglycerate-independent phosphoglycerate mutase: Lepto7376_1737.
  alpha-D-Glucose 6-phosphate <=> beta-D-Fructose 6-phosphate (R02740, EC 5.3.1.9). Catalysed by glucose-6-phosphate isomerase: Lepto7376_4043.
  S-(Hydroxymethyl)glutathione <=> S-Formylglutathione. S-(Hydroxymethyl)glutathione + NAD+ <=> S-Formylglutathione + NADH + H+ (R06983, EC 1.1.1.284). Catalysed by S-(hydroxymethyl)glutathione dehydrogenase / alcohol dehydrogenase: Lepto7376_1904.
  S-Formylglutathione <=> Formate. S-Formylglutathione + H2O <=> Formate + Glutathione (R00527, EC 3.1.2.12). Catalysed by S-formylglutathione hydrolase: Lepto7376_1903.
  Methylamine <=> N-Methyl-L-glutamate. Methylamine + L-Glutamate <=> Ammonia + N-Methyl-L-glutamate (R01586, EC 2.1.1.21). Catalysed by methylamine---glutamate N-methyltransferase subunit C: Lepto7376_2297.
  L-Aspartate 4-semialdehyde <=> (2S,4S)-4-Hydroxy-2,3,4,5-tetrahydrodipicolinate. L-Aspartate 4-semialdehyde + Pyruvate <=> (2S,4S)-4-Hydroxy-2,3,4,5-tetrahydrodipicolinate + H2O (R10147, EC 4.3.3.7). Catalysed by 4-hydroxy-tetrahydrodipicolinate synthase: Lepto7376_4413.
  L-2,4-Diaminobutanoate <=> 1,3-Diaminopropane. L-2,4-Diaminobutanoate <=> 1,3-Diaminopropane + CO2 (R07650, EC 4.1.1.86). Catalysed by L-2,4-diaminobutyrate decarboxylase: Lepto7376_4148.
  3-Hydroxypimeloyl-CoA <=> 3-Oxopimeloyl-CoA. 3-Hydroxypimeloyl-CoA + NAD+ <=> 3-Oxopimeloyl-CoA + NADH + H+ (R05305, EC 1.1.1.35). Catalysed by 3-hydroxyacyl-CoA dehydrogenase: Lepto7376_3473.
  3-Oxopimeloyl-CoA <=> Glutaryl-CoA. 3-Oxopimeloyl-CoA + CoA <=> Glutaryl-CoA + Acetyl-CoA (R05586, EC 2.3.1.16). Catalysed by acetyl-CoA acyltransferase: Lepto7376_3474.
  Urea <=> HCO3- + Ammonia. Urea + 2 H2O <=> HCO3- + 2 Ammonia (R13420, EC 3.5.1.5). Catalysed by urease subunit alpha: Lepto7376_0258; urease subunit beta: Lepto7376_0263; urease subunit gamma: Lepto7376_0264.
  Ammonia <=> L-Glutamine. ATP + L-Glutamate + Ammonia <=> ADP + Orthophosphate + L-Glutamine (R00253, EC 6.3.1.2). Catalysed by glutamine synthetase: Lepto7376_0545.
  (S)-Allantoin <=> (R)(-)-Allantoin (R03925, EC 5.1.99.3). Catalysed by allantoin racemase: Lepto7376_4492.
  Sulfate <=> Adenylyl sulfate. ADP + Sulfate <=> Orthophosphate + Adenylyl sulfate (R00530, EC 2.7.7.5). Catalysed by sulfate adenylyltransferase (ADP) / ATP adenylyltransferase: Lepto7376_0393.
  3'-Phosphoadenylyl sulfate <=> Adenylyl sulfate. 3'-Phosphoadenylyl sulfate + H2O <=> Adenylyl sulfate + Orthophosphate (R00508, EC 3.1.3.7). Catalysed by 3'(2'), 5'-bisphosphate nucleotidase: Lepto7376_0498.
  O-Succinyl-L-homoserine + Hydrogen sulfide <=> L-Homocysteine + Succinate (R01288, EC 2.5.1.48). Catalysed by cystathionine gamma-synthase: Lepto7376_3470.
  Methanethiol <=> Dimethyl sulfide. S-Adenosyl-L-methionine + Methanethiol <=> S-Adenosyl-L-homocysteine + Dimethyl sulfide (R11546, EC 2.1.1.334). Catalysed by methanethiol S-methyltransferase: Lepto7376_1900.
  Thiosulfate <=> Sulfite. Thiosulfate + Cyanide ion <=> Sulfite + Thiocyanate (R01931, EC 2.8.1.1). Catalysed by thiosulfate/3-mercaptopyruvate sulfurtransferase: Lepto7376_1901, Lepto7376_3972.
  UDP-glucose <=> UDP-glucuronate. UDP-glucose + H2O + 2 NAD+ <=> UDP-glucuronate + 2 NADH + 2 H+ (R00286, EC 1.1.1.22). Catalysed by UDPglucose 6-dehydrogenase: Lepto7376_1940.
  Ethanol <=> Acetaldehyde. Ethanol + NAD+ <=> Acetaldehyde + NADH + H+ (R00754, EC 1.1.1.1). Catalysed by S-(hydroxymethyl)glutathione dehydrogenase / alcohol dehydrogenase: Lepto7376_1904; acetaldehyde dehydrogenase / alcohol dehydrogenase: Lepto7376_0366.
  D-Fructose 1-phosphate <=> Glycerone phosphate. D-Fructose 1-phosphate <=> Glycerone phosphate + D-Glyceraldehyde (R02568, EC 4.1.2.13). Catalysed by fructose-bisphosphate aldolase, class I: Lepto7376_2336; fructose-bisphosphate aldolase, class II: Lepto7376_4284.
  D-Glucose 1-phosphate <=> alpha-D-Glucose. D-Glucose 1-phosphate + H2O <=> alpha-D-Glucose + Orthophosphate (R00947, EC 3.1.3.10). Catalysed by glucose-1-phosphatase: Lepto7376_0314.
  beta-D-Glucose <=> beta-D-Glucose 6-phosphate. ATP + beta-D-Glucose <=> ADP + beta-D-Glucose 6-phosphate (R01600, EC 2.7.1.2). Catalysed by glucokinase: Lepto7376_3034.
  alpha-D-Glucose <=> alpha-D-Glucose 6-phosphate. ATP + alpha-D-Glucose <=> ADP + alpha-D-Glucose 6-phosphate (R01786, EC 2.7.1.2). Catalysed by glucokinase: Lepto7376_3034.
  Butanal <=> Butanoyl-CoA. Butanal + CoA + NAD+ <=> Butanoyl-CoA + NADH + H+ (R01172, EC 1.2.1.10). Catalysed by acetaldehyde dehydrogenase / alcohol dehydrogenase: Lepto7376_0366.
  Benzoyl phosphate <=> Benzoate. Benzoyl phosphate + H2O <=> Benzoate + Orthophosphate (R01421, EC 3.6.1.7). Catalysed by acylphosphatase: Lepto7376_1497.
  Pyridoxine <=> Pyridoxal. Pyridoxine + NADP+ <=> Pyridoxal + NADPH + H+ (R01708, EC 1.1.1.65). Catalysed by pyridoxine 4-dehydrogenase: Lepto7376_4390.
  Pyridoxamine <=> Pyridoxal. Pyridoxamine + H2O + Oxygen <=> Pyridoxal + Ammonia + Hydrogen peroxide (R01710, EC 1.4.3.5). Catalysed by pyridoxamine 5'-phosphate oxidase: Lepto7376_1238, Lepto7376_2614.
  Pyridoxine <=> Pyridoxal. Pyridoxine + Oxygen <=> Pyridoxal + Hydrogen peroxide (R01711, EC 1.4.3.5). Catalysed by pyridoxamine 5'-phosphate oxidase: Lepto7376_1238, Lepto7376_2614.
  L-Homoserine <=> O-Phospho-L-homoserine. ATP + L-Homoserine <=> ADP + O-Phospho-L-homoserine (R01771, EC 2.7.1.39). Catalysed by homoserine kinase: Lepto7376_4509.
  O-Phospho-L-homoserine <=> L-Threonine. O-Phospho-L-homoserine + H2O <=> L-Threonine + Orthophosphate (R01466, EC 4.2.3.1). Catalysed by threonine synthase: Lepto7376_3290, Lepto7376_4426.
  L-Homoserine <=> L-Aspartate 4-semialdehyde. L-Homoserine + NAD+ <=> L-Aspartate 4-semialdehyde + NADH + H+ (R01773, EC 1.1.1.3). Catalysed by homoserine dehydrogenase: Lepto7376_2733.
  L-Homoserine <=> L-Aspartate 4-semialdehyde. L-Homoserine + NADP+ <=> L-Aspartate 4-semialdehyde + NADPH + H+ (R01775, EC 1.1.1.3). Catalysed by homoserine dehydrogenase: Lepto7376_2733.
  (S)-Lactate <=> Pyruvate. (S)-Lactate + NAD+ <=> Pyruvate + NADH + H+ (R00703, EC 1.1.1.27). Catalysed by L-lactate dehydrogenase: Lepto7376_2691.
  LL-2,6-Diaminoheptanedioate <=> meso-2,6-Diaminoheptanedioate (R02735, EC 5.1.1.7). Catalysed by diaminopimelate epimerase: Lepto7376_1109.
  meso-2,6-Diaminoheptanedioate <=> L-Lysine. meso-2,6-Diaminoheptanedioate <=> L-Lysine + CO2 (R00451, EC 4.1.1.20). Catalysed by diaminopimelate decarboxylase: Lepto7376_4503.
  7-Methyl-3-oxo-6-octenoyl-CoA <=> 5-Methylhex-4-enoyl-CoA + Acetyl-CoA. 7-Methyl-3-oxo-6-octenoyl-CoA + CoA <=> 5-Methylhex-4-enoyl-CoA + Acetyl-CoA (R08091, EC 2.3.1.16). Catalysed by acetyl-CoA acyltransferase: Lepto7376_3474.
  5-Methyl-3-oxo-4-hexenoyl-CoA <=> 3-Methylcrotonyl-CoA. 5-Methyl-3-oxo-4-hexenoyl-CoA + CoA <=> 3-Methylcrotonyl-CoA + Acetyl-CoA (R08095, EC 2.3.1.16). Catalysed by acetyl-CoA acyltransferase: Lepto7376_3474.
  2,3,4,5-Tetrahydrodipicolinate <=> (2S,4S)-4-Hydroxy-2,3,4,5-tetrahydrodipicolinate. 2,3,4,5-Tetrahydrodipicolinate + NAD+ + H2O <=> (2S,4S)-4-Hydroxy-2,3,4,5-tetrahydrodipicolinate + NADH + H+ (R04198, EC 1.17.1.8). Catalysed by 4-hydroxy-tetrahydrodipicolinate reductase: Lepto7376_4176.
  2,3,4,5-Tetrahydrodipicolinate <=> (2S,4S)-4-Hydroxy-2,3,4,5-tetrahydrodipicolinate. 2,3,4,5-Tetrahydrodipicolinate + NADP+ + H2O <=> (2S,4S)-4-Hydroxy-2,3,4,5-tetrahydrodipicolinate + NADPH + H+ (R04199, EC 1.17.1.8). Catalysed by 4-hydroxy-tetrahydrodipicolinate reductase: Lepto7376_4176.
  Protoanemonin <=> cis-Acetylacrylate. Protoanemonin + H2O <=> cis-Acetylacrylate (R05510, EC 3.1.1.45). Catalysed by carboxymethylenebutenolidase: Lepto7376_1712.
  N-Succinyl-LL-2,6-diaminoheptanedioate <=> N-Succinyl-2-L-amino-6-oxoheptanedioate. N-Succinyl-LL-2,6-diaminoheptanedioate + 2-Oxoglutarate <=> N-Succinyl-2-L-amino-6-oxoheptanedioate + L-Glutamate (R04475, EC 2.6.1.17). Catalysed by acetylornithine/N-succinyldiaminopimelate aminotransferase: Lepto7376_2779.
  cis-4-Carboxymethylenebut-2-en-4-olide <=> 2-Maleylacetate. cis-4-Carboxymethylenebut-2-en-4-olide + H2O <=> 2-Maleylacetate (R03893, EC 3.1.1.45). Catalysed by carboxymethylenebutenolidase: Lepto7376_1712.
  trans-3-Chloro-2-propene-1-ol <=> trans-3-Chloroallyl aldehyde. trans-3-Chloro-2-propene-1-ol + NAD+ <=> trans-3-Chloroallyl aldehyde + NADH + H+ (R05233, EC 1.1.1.1). Catalysed by S-(hydroxymethyl)glutathione dehydrogenase / alcohol dehydrogenase: Lepto7376_1904; acetaldehyde dehydrogenase / alcohol dehydrogenase: Lepto7376_0366.
  cis-3-Chloro-2-propene-1-ol <=> cis-3-Chloroallyl aldehyde. cis-3-Chloro-2-propene-1-ol + NAD+ <=> cis-3-Chloroallyl aldehyde + NADH + H+ (R05234, EC 1.1.1.1). Catalysed by S-(hydroxymethyl)glutathione dehydrogenase / alcohol dehydrogenase: Lepto7376_1904; acetaldehyde dehydrogenase / alcohol dehydrogenase: Lepto7376_0366.
  Benzoylacetyl-CoA <=> Benzoyl-CoA. Benzoylacetyl-CoA + CoA <=> Benzoyl-CoA + Acetyl-CoA (R05506, EC 2.3.1.16). Catalysed by acetyl-CoA acyltransferase: Lepto7376_3474.
  cis-2-Chloro-4-carboxymethylenebut-2-en-1,4-olide <=> 2-Chloromaleylacetate. cis-2-Chloro-4-carboxymethylenebut-2-en-1,4-olide + H2O <=> 2-Chloromaleylacetate (R05511, EC 3.1.1.45). Catalysed by carboxymethylenebutenolidase: Lepto7376_1712.
  trans-4-Carboxymethylenebut-2-en-4-olide <=> 2-Maleylacetate. trans-4-Carboxymethylenebut-2-en-4-olide + H2O <=> 2-Maleylacetate (R06838, EC 3.1.1.45). Catalysed by carboxymethylenebutenolidase: Lepto7376_1712.
  2,5-Dichloro-carboxymethylenebut-2-en-4-olide <=> 2,5-Dichloro-4-oxohex-2-enedioate. 2,5-Dichloro-carboxymethylenebut-2-en-4-olide + H2O <=> 2,5-Dichloro-4-oxohex-2-enedioate (R06835, EC 3.1.1.45). Catalysed by carboxymethylenebutenolidase: Lepto7376_1712.
  1-Hydroxymethylnaphthalene <=> 1-Naphthaldehyde. 1-Hydroxymethylnaphthalene + NAD+ <=> 1-Naphthaldehyde + NADH + H+ (R06917, EC 1.1.1.1). Catalysed by S-(hydroxymethyl)glutathione dehydrogenase / alcohol dehydrogenase: Lepto7376_1904; acetaldehyde dehydrogenase / alcohol dehydrogenase: Lepto7376_0366.
  (2-Naphthyl)methanol <=> 2-Naphthaldehyde. (2-Naphthyl)methanol + NAD+ <=> 2-Naphthaldehyde + NADH + H+ (R06927, EC 1.1.1.1). Catalysed by S-(hydroxymethyl)glutathione dehydrogenase / alcohol dehydrogenase: Lepto7376_1904; acetaldehyde dehydrogenase / alcohol dehydrogenase: Lepto7376_0366.
  Phenylacetonitrile <=> Phenylacetic acid. Phenylacetonitrile + 2 H2O <=> Phenylacetic acid + Ammonia (R07855, EC 3.5.5.1). Catalysed by nitrilase: Lepto7376_1520.
  Benzonitrile <=> Benzoate. Benzonitrile + 2 H2O <=> Benzoate + Ammonia (R05591, EC 3.5.5.1). Catalysed by nitrilase: Lepto7376_1520.
  Trinitrotoluene <=> 4-Hydroxylamino-2,6-dinitrotoluene. Trinitrotoluene + 2 NADPH + 2 H+ <=> 4-Hydroxylamino-2,6-dinitrotoluene + 2 NADP+ + H2O (R08014, EC 1.-.-.-). Catalysed by N-ethylmaleimide reductase: Lepto7376_3969.
  Trinitrotoluene <=> 4-Hydroxylamino-2,6-dinitrotoluene. Trinitrotoluene + 2 NADH + 2 H+ <=> 4-Hydroxylamino-2,6-dinitrotoluene + 2 NAD+ + H2O (R08017, EC 1.-.-.-). Catalysed by N-ethylmaleimide reductase: Lepto7376_3969.
  Trinitrotoluene <=> 2-Hydroxylamino-4,6-dinitrotoluene. Trinitrotoluene + 2 NADH + 2 H+ <=> 2-Hydroxylamino-4,6-dinitrotoluene + 2 NAD+ + H2O (R08042, EC 1.-.-.-). Catalysed by N-ethylmaleimide reductase: Lepto7376_3969.
  5-Fluoromuconolactone <=> 2-Maleylacetate. 5-Fluoromuconolactone + H2O <=> 2-Maleylacetate + Hydrofluoric acid (R08120, EC 3.1.1.45). Catalysed by carboxymethylenebutenolidase: Lepto7376_1712.
  4-Fluoromuconolactone <=> 2-Maleylacetate. 4-Fluoromuconolactone + H2O <=> 2-Maleylacetate + Hydrofluoric acid (R08121, EC 3.1.1.45). Catalysed by carboxymethylenebutenolidase: Lepto7376_1712.
  2,3,5-Trichlorodienelactone <=> 2,3,5-Trichloromaleylacetate. 2,3,5-Trichlorodienelactone + H2O <=> 2,3,5-Trichloromaleylacetate (R09136, EC 3.1.1.45). Catalysed by carboxymethylenebutenolidase: Lepto7376_1712.
  3-Chloro-2-methyldienelactone <=> 3-Chloro-2-methylmaleylacetate. 3-Chloro-2-methyldienelactone + H2O <=> 3-Chloro-2-methylmaleylacetate (R09220, EC 3.1.1.45). Catalysed by carboxymethylenebutenolidase: Lepto7376_1712.
  2-Chloro-5-methyl-cis-dienelactone <=> 2-Chloro-5-methylmaleylacetate. 2-Chloro-5-methyl-cis-dienelactone + H2O <=> 2-Chloro-5-methylmaleylacetate (R09222, EC 3.1.1.45). Catalysed by carboxymethylenebutenolidase: Lepto7376_1712.
  3,24-Dioxocholest-4-en-26-oyl-CoA <=> 3-Oxochol-4-en-24-oyl-CoA. 3,24-Dioxocholest-4-en-26-oyl-CoA + CoA <=> 3-Oxochol-4-en-24-oyl-CoA + Propanoyl-CoA (R13467, EC 2.3.1.16). Catalysed by acetyl-CoA acyltransferase: Lepto7376_3474.
  3,22-Dioxochol-4-en-24-oyl-CoA <=> 3-Oxopregnene-20-carboxyl-CoA. 3,22-Dioxochol-4-en-24-oyl-CoA + CoA <=> 3-Oxopregnene-20-carboxyl-CoA + Acetyl-CoA (R13471, EC 2.3.1.16). Catalysed by acetyl-CoA acyltransferase: Lepto7376_3474.
  3-[(3aS,4S,5R,7aS)-5-Hydroxy-7a-methyl-1-oxooctahydro-1H-inden-4-yl]-3-oxopropanoyl-CoA <=> (3aS,4S,5R,7aS)-5-Hydroxy-7a-methyl-1-oxooctahydro-1H-indene-4-carboxyl-CoA + Acetyl-CoA. 3-[(3aS,4S,5R,7aS)-5-Hydroxy-7a-methyl-1-oxooctahydro-1H-inden-4-yl]-3-oxopropanoyl-CoA + CoA <=> (3aS,4S,5R,7aS)-5-Hydroxy-7a-methyl-1-oxooctahydro-1H-indene-4-carboxyl-CoA + Acetyl-CoA (R13479, EC 2.3.1.16). Catalysed by acetyl-CoA acyltransferase: Lepto7376_3474.
  9-Carboxy-6-methyl-3,7-dioxononanoyl-CoA <=> 7-Carboxy-4-methyl-5-oxoheptanoyl-CoA. 9-Carboxy-6-methyl-3,7-dioxononanoyl-CoA + CoA <=> 7-Carboxy-4-methyl-5-oxoheptanoyl-CoA + Acetyl-CoA (R13483, EC 2.3.1.16). Catalysed by acetyl-CoA acyltransferase: Lepto7376_3474.

Modules complete in this genome:
  Pentose phosphate pathway (Pentose phosphate cycle) (M00004)
  Pentose phosphate pathway, oxidative phase, glucose-6P => ribulose-5P (M00006)
  Pentose phosphate pathway, non-oxidative phase, fructose-6P => ribose-5P (M00007)
  Assimilatory sulfate reduction, sulfate => H2S (M00176)
  Assimilatory nitrate reduction, nitrate => ammonia (M00531)
  CAM (Crassulacean acid metabolism), dark (M00168)
  Reductive pentose phosphate cycle (Calvin cycle) (M00165)
